One subsystem of AGORA2 Streptococcus thermophilus LMG 18311, a genome-scale metabolic model of Streptococcus thermophilus LMG 18311, version 2.01: 9 reactions and 12 genes.

1. L-alanine dehydrogenase, EC 1.4.1.1
   L-alanine + H2O + NAD+ → H+ + NADH + Ammonium + Pyruvate  (cytosol)
   Genes: 264199.4.557.peg or 264199.4.558.peg

2. Alanine Racemase, EC 5.1.1.1
   L-alanine ⇌ D-alanine  (cytosol)
   Genes: 264199.4.1701.peg

3. D-alanine--D-alanine ligase (EC 6.3.2.4)
   2 D-alanine + ATP → ADP + D-Alanyl-D-alanine + H+ + phosphate  (cytosol)
   Genes: 264199.4.peg.1555

4. Argininosuccinate Lyase, EC 4.3.2.1
   N(omega)-(L-Arginino)succinate ⇌ L-arginine + Fumarate  (cytosol)
   Genes: 264199.4.1790_26.peg or 264199.4.47_25.peg

5. Argininosuccinate Synthase, EC 6.3.4.5
   L-aspartate + ATP + L-citrulline → AMP + N(omega)-(L-Arginino)succinate + H+ + Diphosphate  (cytosol)
   Genes: 264199.4.1791_23.peg

6. asparagine synthetase, EC 6.3.1.1
   L-aspartate + ATP + Ammonium → AMP + L-asparagine + H+ + Diphosphate  (cytosol)
   Genes: 264199.4.384.peg

7. L-Asparagine Amidohydrolase / Cyanoamino Acid Metabolism / Nitrogen Metabolism Ec:3.5.1.1 Ec:3.5.1.38
   L-asparagine + H2O → L-aspartate + Ammonium  (cytosol)
   Genes: 264199.4.1698_15.peg

8. L-aspartase, EC 4.3.1.1
   L-aspartate → Fumarate + Ammonium  (cytosol)
   Genes: 264199.4.peg.385

9. Aspartate Transaminase, EC 2.6.1.1
   2-Oxoglutarate + L-aspartate ⇌ L-glutamate + Oxaloacetate  (cytosol)
   Genes: 264199.4.1459.peg or 264199.4.813.peg

Subsystem: Alanine and aspartate metabolism